filtered-Reactions.tbl (DriesClose/Validation-PaRMMoSaHN): L-phenylalanine biosynthesis III (cytosolic, plants)
Organism: an organism or community that the file does not name
6 reactions and 4 genes.

reaction | equation | compartment | EC | gene rule | PMID
rxn00490_c0: L-arogenate hydro-lyase (decarboxylating; L-phenylalanine-forming) | H+ + Pretyrosine -> H2O + CO2 + L-Phenylalanine | cytosol | 4.2.1.51 | MAHDIM_09910 | -
rxn00493_c0: L-Phenylalanine:2-oxoglutarate aminotransferase | 2-Oxoglutarate + L-Phenylalanine <-> L-Glutamate + Phenylpyruvate | cytosol | 2.6.1.1, 2.6.1.57, 2.6.1.27 | MAHDIM_00625 or MAHDIM_01400 or MAHDIM_10410 | -
rxn00527_c0: L-Tyrosine:2-oxoglutarate aminotransferase | 2-Oxoglutarate + L-Tyrosine <-> L-Glutamate + p-hydroxyphenylpyruvate | cytosol | 2.6.1.1 | MAHDIM_00625 or MAHDIM_01400 or MAHDIM_10410 | -
rxn05108_c0: 2-keto-4-methylthiobutyrate transamination | L-Glutamate + 4-methylthio 2-oxobutyrate <-> 2-Oxoglutarate + L-Methionine | cytosol | 2.6.1.57 | MAHDIM_10410 | -
rxn01270_c0: L-arogenate:2-oxoglutarate aminotransferase | Oxaloacetate + Pretyrosine <-> L-Aspartate + Prephenate | cytosol | 2.6.1.78 | MAHDIM_00625 or MAHDIM_10410 | -
rxn01000_c0: prephenate hydro-lyase (decarboxylating; phenylpyruvate-forming) | H+ + Prephenate -> H2O + CO2 + Phenylpyruvate | cytosol | 4.2.1.51 | MAHDIM_09910 | -

Genes: MAHDIM_09910, MAHDIM_00625, MAHDIM_01400, MAHDIM_10410